One subsystem of SRR9219842.asm1 (Gibbons-Lab/2021_microbiome_course_data), a genome-scale metabolic model of an organism or community that the file does not name: 3 reactions and 4 genes.
The model file names no subsystems; reactions are grouped by the subsystem or pathway that their identifiers have in BiGG, VMH, KEGG or MetaCyc, so a group may be only a fragment of its pathway.

1. Amidase, EC 3.5.1.4
   Acetamide + H2O => Acetate + Ammonium  (cytosol)
   Genes: k141_34_3

2. Choline dehydrogenase, EC 1.1.1.1
   Choline + Nicotinamide adenine dinucleotide => Betaine aldehyde + H+ + Nicotinamide adenine dinucleotide - reduced  (cytosol)
   Genes: k141_155_36 or k141_363_62 or k141_435_55

3. NH4OH dissociation
   H+ + Ammonium hydroxide <=> H2O + Ammonium  (cytosol)

Subsystem: Other Amino Acid Metabolism